AGORA2 Escherichia coli KTE6: Xenobiotics metabolism
Organism: Escherichia coli KTE6
35 reactions and 46 genes.

1. 2-Aryl-2-methylmalonate carboxy-lyase
   2-Aryl-2-methylmalonate + H+ <=> 2-Arylpropionate + CO2  (cytosol)
   Genes: WP_001576871.1 or WCG_RS01170

2. alcophosphamide:NAD+ oxidoreductase
   Aldophosphamide + H+ + NADH <=> Alcophosphamide + NAD+  (cytosol)
   Genes: WCG_RS18415 or WCG_RS14555 or WP_001058802.1 or WP_001531240.1 or WCG_RS05965 or WCG_RS16660 or WCG_RS10635 or WCG_RS06775 or WP_000645210.1 or WP_000646085.1 or WP_000234742.1 or WP_000737372.1 or WCG_RS12180

3. 2-carboxybenzaldehyde dehydrogenase
   H2O + NAD+ + o-Formylbenzoic acid <=> 2 H+ + NADH + Phthalate  (cytosol)
   Genes: WP_001289165.1 or WP_000799949.1 or WCG_RS19235

4. Cyclohexylamine:oxygen oxidoreductase (deaminating)
   Cyclohexylamine + H2O + O2 => Cyclohexanone + Hydrogen peroxide + Ammonium  (cytosol)
   Genes: WP_001094476.1 or WCG_RS00295

5. (1-Hydroxycyclohexan-1-yl)acetyl-CoA cyclohexanone-lyase
   (1-Hydroxycyclohexan-1-yl)acetyl-CoA <=> Acetyl-CoA + Cyclohexanone + H+  (cytosol)
   Genes: WCG_RS12080 or WP_001013504.1

6. cis-3-Chloro-2-propene-1-ol:NAD+ oxidoreductase
   cis-3-Chloro-2-propene-1-ol + NAD+ <=> cis-3-Chloroallyl aldehyde + H+ + NADH  (cytosol)
   Genes: WCG_RS14555 or WCG_RS18415 or WCG_RS05965 or WP_001531240.1 or WP_001058802.1 or WCG_RS16660 or WCG_RS10635 or WP_000645210.1 or WCG_RS06775 or WP_000234742.1 or WP_000646085.1 or WP_000737372.1 or WCG_RS12180

7. Cephalosporin-C acetylhdrolase
   Cephalosporin C + H2O <=> Acetate + Deacetylcephalosporin C + H+  (cytosol)
   Genes: WP_001576343.1 or WP_001296602.1

8. Malonyl-CoA:3,4-dichloroaniline N-malonyltransferase
   3,4-Dichloroaniline + Malonyl-CoA <=> N-(3,4-Dichlorophenyl)-malonamate + CoA  (cytosol)
   Genes: WCG_RS06030 or WP_001576768.1

9. Dichloromethane chloride-lyase (chloride-hydrolysing)
   Dichloromethane + H2O <=> 2 Hydrochloric Acid + formaldehyde  (cytosol)
   Genes: WP_000281682.1 or WCG_RS21045 or WCG_RS17100

10. formaldehyde:NAD+ oxidoreductase (mycothiol-formylating)
   formaldehyde + Mycothiol + NAD+ <=> H+ + NADH + S-Formylmycothiol  (cytosol)
   Genes: WCG_RS19235 or WP_001289165.1 or WP_000799949.1

11. 5,6-dihydro-5-fluorouracil amidohydrolase
   5,6-Dihydro-5-fluorouracil + H2O <=> alpha-Fluoro-beta-ureidopropionic acid + H+  (cytosol)
   Genes: WCG_RS15110

12. 5-deoxy-5-fluorocytidine aminohydrolase
   5-Deoxy-5-fluorocytidine + H2O + H+ <=> 5-Deoxy-5-fluorouridine + Ammonium  (cytosol)
   Genes: WCG_RS11265

13. N-Formimino-L-aspartate iminohydrolase
   H2O + N-Formimino-L-aspartate <=> N-Formyl-L-aspartate + Ammonium  (cytosol)
   Genes: WCG_RS11335

14. ATP:5-fluorodeoxyuridine 5-phosphotransferase
   5-Fluorodeoxyuridine + ATP <=> 5-Fluorodeoxyuridine monophosphate + ADP  (cytosol)
   Genes: WP_001173651.1

15. ATP:5-fluorouridine 5-phosphotransferase
   5-Fluorouridine + ATP <=> 5-Fluorouridine monophosphate + ADP  (cytosol)
   Genes: WP_001296331.1 or WCG_RS22905

16. 5-fluorouridine monophosphate:diphosphate phospho-alpha-D-ribosyl-transferase
   5-Fluorouracil + H+ + 5-Phospho-alpha-D-ribose 1-diphosphate <=> 5-Fluorouridine monophosphate + Diphosphate  (cytosol)
   Genes: WCG_RS01445 or WP_000334229.1

17. ATP:guanidinoethyyl-methyl-phosphate phosphotransferase
   ATP + Guanidinoethyl methyl phosphate <=> ADP + H+ + N-Phosphoguanidinoethyl methyl phosphate  (cytosol)
   Genes: WCG_RS00650 or WP_001296288.1

18. 4-Hydroxybenzoylformate carboxy-lyase
   4-Hydroxybenzoylformate + H+ <=> 4-Hydroxybenzaldehyde (iJN746) + CO2  (cytosol)
   Genes: WCG_RS0125850

19. Trichloroethanol:NAD+ Oxidoreductase, EC 1.1.1.1
   Chloral Hydrate + H+ + NADH => Trichloroethanol + H2O + NAD+  (cytosol)
   Genes: WP_000737372.1 or WCG_RS12180 or WP_000234742.1 or WP_000646085.1 or WCG_RS16660 or WCG_RS10635 or WP_000645210.1 or WCG_RS06775 or WCG_RS14555 or WCG_RS18415 or WP_001531240.1 or WCG_RS05965 or WP_001058802.1

20. 4-Hydroxymethylsalicylaldehyde: NAD+ Oxidoreductase
   2-Hydroxy-4-hydroxymethyl-benzaldehyde + H2O + NAD+ <=> 4-Hydroxymethylsalicylate + 2 H+ + NADH  (cytosol)
   Genes: WCG_RS19235 or WP_001289165.1 or WP_000799949.1

21. 1-Hydroxy-2-naphthaldehyde: NAD+ Oxidoreductase
   1-Hydroxy-2-naphthaldehyde + H2O + NAD+ <=> 1-Hydroxy-2-naphthoate + 2 H+ + NADH  (cytosol)
   Genes: WP_001289165.1 or WP_000799949.1 or WCG_RS19235

22. 2-hydroxy-6-oxocyclohexane-1-carbonyl-CoA hydrolase (decyclizing)
   6-Oxo-2-hydroxycyclohexane-1-carboxyl-CoA + H2O <=> 3-Hydroxypimelyl-CoA + H+  (cytosol)
   Genes: WCG_RS02225 or WCG_RS12065

23. 4-hydroxy-5-phenyltetrahydro-1,3-oxazin-2-one:NAD+ oxidoreductase
   4-Hydroxy-5-phenyltetrahydro-1,3-oxazin-2-one + NAD+ <=> 5-Phenyl-1,3-oxazinane-2,4-dione + H+ + NADH  (cytosol)
   Genes: WCG_RS18415 or WCG_RS14555 or WP_001058802.1 or WP_001531240.1 or WCG_RS05965 or WCG_RS10635 or WCG_RS16660 or WCG_RS06775 or WP_000645210.1 or WP_000646085.1 or WP_000234742.1 or WP_000737372.1 or WCG_RS12180

24. 3-Isopropylbut-3-enoyl-CoA thioesterase
   3-Isopropylbut-3-enoyl-CoA + H2O <=> 3-Isopropylbut-3-enoic acid + CoA + 2 H+  (cytosol)
   Genes: WCG_RS12065 or WCG_RS02225

25. 2-Ketocyclohexane-1-carboxyl-CoA Hydrolase
   2-Oxocyclohexane-1-carbonyl-CoA + H2O <=> 2 H+ + Pimeloyl-CoA  (cytosol)
   Genes: WCG_RS12065 or WCG_RS02225

26. ATP:5-methyldeoxycytidine-5-phosphate phosphotransferase
   ATP + Deoxy-5-methylcytidylate <=> 5-Methyldeoxycytidine diphosphate + ADP  (cytosol)
   Genes: WP_000224573.1

27. 3-Methylsalicylaldehyde: NAD+ Oxidoreductase
   H2O + 2-Hydroxy-3-methylbenzaldehyde + NAD+ <=> 3-Methylsalicylate + 2 H+ + NADH  (cytosol)
   Genes: WCG_RS19235 or WP_001289165.1 or WP_000799949.1

28. 1-Naphthaldehyde: NAD+ Oxidoreductase
   1-Naphthaldehyde + H2O + NAD+ <=> alpha-Naphthoic acid + 2 H+ + NADH  (cytosol)
   Genes: WCG_RS19235 or WP_001289165.1 or WP_000799949.1

29. 2-Naphthaldehyde: NAD+ Oxidoreductase
   2-Naphthaldehyde + H2O + NAD+ <=> beta-Naphthoic acid + 2 H+ + NADH  (cytosol)
   Genes: WP_000799949.1 or WP_001289165.1 or WCG_RS19235

30. Penicillin hydrolase
   H2O + Penicillin <=> H+ + Penicilloic acid  (cytosol)
   Genes: WCG_RS15110

31. Penicillin G Hydrolase
   H2O + Penicillin G => Benzylpenicilloic acid + H+  (cytosol)
   Genes: WCG_RS15110

32. 2-phenyl-1,3-propanediol monocarbamate:NAD+ oxidoreductase
   2-Phenyl-1,3-propanediol monocarbamate + NAD+ <=> 3-Carbamoyl-2-phenylpropionaldehyde + H+ + NADH  (cytosol)
   Genes: WCG_RS12180 or WP_000737372.1 or WP_000646085.1 or WP_000234742.1 or WCG_RS06775 or WP_000645210.1 or WCG_RS16660 or WCG_RS10635 or WP_001058802.1 or WP_001531240.1 or WCG_RS05965 or WCG_RS18415 or WCG_RS14555

33. trans-3-Chloro-2-propene-1-ol:NAD+ oxidoreductase
   NAD+ + trans-3-Chloro-2-propene-1-ol <=> H+ + NADH + trans-3-Chloroallyl aldehyde  (cytosol)
   Genes: WP_000737372.1 or WCG_RS12180 or WP_000646085.1 or WP_000234742.1 or WCG_RS10635 or WCG_RS16660 or WCG_RS06775 or WP_000645210.1 or WCG_RS18415 or WCG_RS14555 or WP_001058802.1 or WCG_RS05965 or WP_001531240.1

34. 6-thioinosine 5-monophosphate:NAD+ oxidoreductase
   6-Thioinosine 5-monophosphate + H2O + NAD+ <=> 6-Thioxanthine 5-monophosphate + H+ + NADH  (cytosol)
   Genes: WP_001296289.1

35. ATP:viomycin O-phosphotransferase
   ATP + Viomycin <=> ADP + H+ + O-Phosphoviomycin  (cytosol)
   Genes: WCG_RS15800 or WP_000002899.1

Genes: WP_001576871.1, WCG_RS01170, WCG_RS18415, WCG_RS14555, WP_001058802.1, WP_001531240.1, WCG_RS05965, WCG_RS16660, WCG_RS10635, WCG_RS06775, WP_000645210.1, WP_000646085.1, WP_000234742.1, WP_000737372.1, WCG_RS12180, WP_001289165.1, WP_000799949.1, WCG_RS19235, WP_001094476.1, WCG_RS00295, WP_001576343.1, WP_001296602.1, WCG_RS06030, WP_001576768.1, WP_000281682.1, WCG_RS21045, WCG_RS17100, WCG_RS15110, WCG_RS11265, WCG_RS11335, WP_001173651.1, WP_001296331.1, WCG_RS22905, WCG_RS01445, WP_000334229.1, WCG_RS00650, WP_001296288.1, WCG_RS0125850, WCG_RS12080, WP_001013504.1, WCG_RS02225, WCG_RS12065, WP_000224573.1, WP_001296289.1, WCG_RS15800, WP_000002899.1